Histidine metabolism - Zymomonas mobilis subsp. pomaceae ATCC 29192
KEGG pathway zmp00340
Organism: Zymomonas mobilis subsp. pomaceae ATCC 29192 (Prokaryotes > Bacteria > Alphaproteobacteria > Zymomonas)
The steps and any description are KEGG's general ones. This genome's genes are matched to them by orthology.
Class: Metabolism > Amino acid metabolism

Histidine biosynthesis, PRPP => histidine (module M00026, complete in this genome)
(1) 5-Phospho-alpha-D-ribose 1-diphosphate <=> 1-(5-Phospho-D-ribosyl)-ATP. 1-(5-Phospho-D-ribosyl)-ATP + Diphosphate <=> ATP + 5-Phospho-alpha-D-ribose 1-diphosphate (R01071, EC 2.4.2.17). Catalysed by ATP phosphoribosyltransferase: Zymop_1557; ATP phosphoribosyltransferase regulatory subunit: Zymop_1431.
(2) 1-(5-Phospho-D-ribosyl)-ATP => Phosphoribosyl-AMP. 1-(5-Phospho-D-ribosyl)-ATP + H2O <=> Phosphoribosyl-AMP + Diphosphate (R04035, EC 3.6.1.31). Catalysed by phosphoribosyl-ATP pyrophosphohydrolase: Zymop_1596.
(3) Phosphoribosyl-AMP => 5-(5-Phospho-D-ribosylaminoformimino)-1-(5-phosphoribosyl)-imidazole-4-carboxamide. Phosphoribosyl-AMP + H2O <=> 5-(5-Phospho-D-ribosylaminoformimino)-1-(5-phosphoribosyl)-imidazole-4-carboxamide (R04037, EC 3.5.4.19). Catalysed by phosphoribosyl-AMP cyclohydrolase: Zymop_0124.
(4) 5-(5-Phospho-D-ribosylaminoformimino)-1-(5-phosphoribosyl)-imidazole-4-carboxamide <=> N-(5'-Phospho-D-1'-ribulosylformimino)-5-amino-1-(5''-phospho-D-ribosyl)-4-imidazolecarboxamide (R04640, EC 5.3.1.16). Catalysed by phosphoribosylformimino-5-aminoimidazole carboxamide ribotide isomerase: Zymop_1594.
(5) N-(5'-Phospho-D-1'-ribulosylformimino)-5-amino-1-(5''-phospho-D-ribosyl)-4-imidazolecarboxamide => D-erythro-1-(Imidazol-4-yl)glycerol 3-phosphate. N-(5'-Phospho-D-1'-ribulosylformimino)-5-amino-1-(5''-phospho-D-ribosyl)-4-imidazolecarboxamide + L-Glutamine <=> D-erythro-1-(Imidazol-4-yl)glycerol 3-phosphate + 1-(5'-Phosphoribosyl)-5-amino-4-imidazolecarboxamide + L-Glutamate (R04558, EC 4.3.2.10). Catalysed by imidazole glycerol-phosphate synthase subunit HisF: Zymop_1595; imidazole glycerol-phosphate synthase subunit HisH: Zymop_1593.
(6) D-erythro-1-(Imidazol-4-yl)glycerol 3-phosphate => 3-(Imidazol-4-yl)-2-oxopropyl phosphate. D-erythro-1-(Imidazol-4-yl)glycerol 3-phosphate <=> 3-(Imidazol-4-yl)-2-oxopropyl phosphate + H2O (R03457, EC 4.2.1.19). Catalysed by imidazoleglycerol-phosphate dehydratase: Zymop_1592.
(7) 3-(Imidazol-4-yl)-2-oxopropyl phosphate <=> L-Histidinol phosphate. L-Histidinol phosphate + 2-Oxoglutarate <=> 3-(Imidazol-4-yl)-2-oxopropyl phosphate + L-Glutamate (R03243, EC 2.6.1.9). Catalysed by histidinol-phosphate aminotransferase: Zymop_0655, Zymop_0787.
(8) L-Histidinol phosphate => L-Histidinol. L-Histidinol phosphate + H2O <=> L-Histidinol + Orthophosphate (R03013, EC 3.1.3.15). Catalysed by histidinol-phosphatase: Zymop_1579.
(9) L-Histidinol => L-Histidinal. L-Histidinol + NAD+ <=> L-Histidinal + NADH + H+ (R03012, EC 1.1.1.23). Catalysed by histidinol dehydrogenase: Zymop_1556.
(10) L-Histidinal => L-Histidine. L-Histidinal + H2O + NAD+ <=> L-Histidine + NADH + H+ (R01163, EC 1.1.1.23). Catalysed by histidinol dehydrogenase: Zymop_1556.

Further reactions
  L-Glutamate + L-Cysteine => gamma-L-Glutamyl-L-cysteine. ATP + L-Glutamate + L-Cysteine <=> ADP + Orthophosphate + gamma-L-Glutamyl-L-cysteine (R00894, EC 6.3.2.2). Catalysed by glutamate---cysteine ligase: Zymop_1552.

Modules complete in this genome
  Histidine biosynthesis, PRPP => histidine (M00026)
